One subsystem of AGORA2 Salmonella enterica subsp enterica serovar Montevideo str 413180, a genome-scale metabolic model of Salmonella enterica subsp enterica serovar Montevideo str 413180, version 2.01: 18 reactions and 9 genes.

- L-alanyl-L-aspartate + H2O ⇌ L-alanine + L-aspartate in the cytosol. Hydrolysis of L-alanyl-L-aspartate (EC 3.4.11.23), encoded by (QX48_RS20685 or WP_001018214.1) or QX48_RS16550 or QX48_RS04845 or QX48_RS07980 or QX48_RS05420 or (QX48_RS03800 or WP_000133546.1) or (QX48_RS16765 or QX48_RS05420).
- L-alanyl-L-glutamine + H2O ⇌ L-alanine + L-glutamine in the cytosol. Hydrolysis of L-alanyl-L-glutamine (EC 3.4.11.23), encoded by (WP_001018214.1 or QX48_RS20685) or QX48_RS16550 or QX48_RS04845 or QX48_RS07980 or QX48_RS05420 or (QX48_RS03800 or WP_000133546.1) or (QX48_RS05420 or QX48_RS16765).
- L-alanyl-L-glutamate + H2O ⇌ L-alanine + L-glutamate in the cytosol. Hydrolysis of L-alanyl-L-glutamate (EC 3.4.11.23), encoded by (WP_001018214.1 or QX48_RS20685) or QX48_RS16550 or QX48_RS04845 or QX48_RS07980 or QX48_RS05420 or (WP_000133546.1 or QX48_RS03800) or (QX48_RS16765 or QX48_RS05420).
- L-alanylglycine + H2O ⇌ L-alanine + Glycine in the cytosol. Hydrolysis of L-alanylglycine (EC 3.4.11.23), encoded by (WP_001018214.1 or QX48_RS20685) or QX48_RS16550 or QX48_RS04845 or QX48_RS07980 or QX48_RS05420 or (QX48_RS03800 or WP_000133546.1) or (QX48_RS16765 or QX48_RS05420).
- L-alanyl-L-histidine + H2O ⇌ L-alanine + L-histidine in the cytosol. Hydrolysis of L-alanyl-L-histidine (EC 3.4.11.23), encoded by (WP_001018214.1 or QX48_RS20685) or QX48_RS16550 or QX48_RS04845 or QX48_RS07980 or QX48_RS05420 or (WP_000133546.1 or QX48_RS03800) or (QX48_RS16765 or QX48_RS05420).
- L-alanyl-L-leucine + H2O ⇌ L-alanine + L-leucine in the cytosol. Hydrolysis of L-alanyl-L-leucine (EC 3.4.11.23), encoded by (QX48_RS20685 or WP_001018214.1) or QX48_RS16550 or QX48_RS04845 or QX48_RS07980 or QX48_RS05420 or (QX48_RS03800 or WP_000133546.1) or (QX48_RS05420 or QX48_RS16765).
- L-alanyl-L-threonine + H2O ⇌ L-alanine + L-threonine in the cytosol. Hydrolysis of L-alanyl-L-threonine (EC 3.4.11.23), encoded by (WP_001018214.1 or QX48_RS20685) or QX48_RS16550 or QX48_RS04845 or QX48_RS07980 or QX48_RS05420 or (QX48_RS03800 or WP_000133546.1) or (QX48_RS16765 or QX48_RS05420).
- H2O + L-methionyl-L-alanine ⇌ L-alanine + L-methionine in the cytosol. Hydrolysis of L-methionyl-L-alanine (EC 3.4.11.23), encoded by (QX48_RS20685 or WP_001018214.1) or QX48_RS16550 or QX48_RS04845 or QX48_RS07980 or QX48_RS05420 or (QX48_RS03800 or WP_000133546.1) or (QX48_RS05420 or QX48_RS16765).
- Glycyl-L-methionine + H2O ⇌ Glycine + L-methionine in the cytosol. Hydrolysis of Glycyl-L-methionine (EC 3.4.11.23), encoded by (WP_001018214.1 or QX48_RS20685) or QX48_RS16550 or QX48_RS04845 or QX48_RS07980 or QX48_RS05420 or (WP_000133546.1 or QX48_RS03800) or (QX48_RS05420 or QX48_RS16765).
- Glycyl-L-asparagine + H2O ⇌ L-asparagine + Glycine in the cytosol. Hydrolysis of Glycyl-L-asparagine (EC 3.4.11.23), encoded by (QX48_RS20685 or WP_001018214.1) or QX48_RS16550 or QX48_RS04845 or QX48_RS07980 or QX48_RS05420 or (QX48_RS03800 or WP_000133546.1) or (QX48_RS05420 or QX48_RS16765).
- Glycyl-L-aspartate + H2O ⇌ L-aspartate + Glycine in the cytosol. Hydrolysis of Glycyl-L-aspartate (EC 3.4.11.23), encoded by (WP_001018214.1 or QX48_RS20685) or QX48_RS16550 or QX48_RS04845 or QX48_RS07980 or QX48_RS05420 or (QX48_RS03800 or WP_000133546.1) or (QX48_RS16765 or QX48_RS05420).
- Glycyl-L-glutamine + H2O ⇌ L-glutamine + Glycine in the cytosol. Hydrolysis of Glycyl-L-glutamine (EC 3.4.11.23), encoded by (QX48_RS20685 or WP_001018214.1) or QX48_RS16550 or QX48_RS04845 or QX48_RS07980 or QX48_RS05420 or (QX48_RS03800 or WP_000133546.1) or (QX48_RS05420 or QX48_RS16765).
- Glycyl-L-glutamate + H2O ⇌ L-glutamate + Glycine in the cytosol. Hydrolysis of Glycyl-L-glutamate (EC 3.4.11.23), encoded by (QX48_RS20685 or WP_001018214.1) or QX48_RS16550 or QX48_RS04845 or QX48_RS07980 or QX48_RS05420 or (QX48_RS03800 or WP_000133546.1) or (QX48_RS16765 or QX48_RS05420).
- Glycylleucine + H2O ⇌ Glycine + L-leucine in the cytosol. Hydrolysis of Glycylleucine (EC 3.4.11.2), encoded by (WP_001018214.1 or QX48_RS20685) or QX48_RS16550 or QX48_RS04845 or QX48_RS07980 or QX48_RS05420 or (QX48_RS03800 or WP_000133546.1) or (QX48_RS05420 or QX48_RS16765).
- Glycylphenylalanine + H2O ⇌ Glycine + L-phenylalanine in the cytosol. Hydrolysis of Glycylphenylalanine (EC 3.4.11.2), encoded by (WP_001018214.1 or QX48_RS20685) or QX48_RS16550 or QX48_RS04845 or QX48_RS07980 or QX48_RS05420 or (QX48_RS03800 or WP_000133546.1) or (QX48_RS05420 or QX48_RS16765).
- Glycylproline + H2O ⇌ Glycine + L-proline in the cytosol. Hydrolysis of Prolylglycine (EC 3.4.13.18), encoded by (WP_001018214.1 or QX48_RS20685) or QX48_RS16550 or QX48_RS04845 or QX48_RS07980 or QX48_RS05420 or (QX48_RS03800 or WP_000133546.1) or (QX48_RS05420 or QX48_RS16765).
- Glycyl-L-tyrosine + H2O ⇌ Glycine + L-tyrosine in the cytosol. Hydrolysis of Glycyl-L-tyrosine (EC 3.4.11.23), encoded by (WP_001018214.1 or QX48_RS20685) or QX48_RS16550 or QX48_RS04845 or QX48_RS07980 or QX48_RS05420 or (QX48_RS03800 or WP_000133546.1) or (QX48_RS16765 or QX48_RS05420).
- Gly-Cys + H2O → L-cysteine + Glycine in the cytosol. Gly-Cys aminopeptidase, encoded by (WP_001018214.1 or QX48_RS20685) or QX48_RS16550 or QX48_RS04845 or QX48_RS07980 or QX48_RS05420 or (QX48_RS03800 or WP_000133546.1) or (QX48_RS16765 or QX48_RS05420).

Genes: QX48_RS20685, WP_001018214.1, QX48_RS16550, QX48_RS04845, QX48_RS07980, QX48_RS05420, QX48_RS03800, WP_000133546.1, QX48_RS16765

Subsystem: Peptide metabolism